Transport in Phenylobacterium zucineum HLK1
Subsystem of KBase model GCF_000017265.1, a genome-scale metabolic model of Phenylobacterium zucineum HLK1. It holds 39 reactions and 44 genes.
The model file names no subsystems; reactions are grouped by the subsystem or pathway that their identifiers have in BiGG, VMH, KEGG or MetaCyc, so a group may be only a fragment of its pathway.

- H+ [extracellular space] + Adenosine [extracellular space] ⇌ H+ [cytosol] + Adenosine [cytosol]. ADNt2r, encoded by PHZ_RS04840.
- H+ [extracellular space] + Fumarate [extracellular space] ⇌ H+ [cytosol] + Fumarate [cytosol]. Transport of dicarboxylates, extracellular (EC 2.A.56.-.-), encoded by PHZ_RS05705.
- Succinate [extracellular space] + H+ [extracellular space] ⇌ Succinate [cytosol] + H+ [cytosol]. Transport of succinate, extracellular (EC 2.A.56.-.-), encoded by PHZ_RS05705.
- H2O [cytosol] + ATP [cytosol] + Pb [cytosol] → ADP [cytosol] + Phosphate [cytosol] + H+ [cytosol] + Pb [extracellular space]. Lead (Pb+2) ABC transporter, encoded by PHZ_RS20875 and PHZ_RS20700 and PHZ_RS08100 and PHZ_RS08085 and PHZ_RS05785 and PHZ_RS19975.
- H+ [extracellular space] + Deoxyuridine [extracellular space] ⇌ H+ [cytosol] + Deoxyuridine [cytosol]. deoxyuridine transport in via proton symport, encoded by PHZ_RS04840.
- PPi [cytosol] + H+ [cytosol] → PPi [extracellular space] + H+ [extracellular space]. phosphate ABC transporter permease protein, encoded by PHZ_RS18340.
- H+ [extracellular space] + Inosine [extracellular space] ⇌ H+ [cytosol] + Inosine [cytosol]. INSt2r, encoded by PHZ_RS04840.
- H+ [extracellular space] + Cytidine [extracellular space] ⇌ H+ [cytosol] + Cytidine [cytosol]. Transport of cytidine, extracellular, encoded by PHZ_RS04840.
- H+ [extracellular space] + Thymidine [extracellular space] ⇌ H+ [cytosol] + Thymidine [cytosol]. Transport of thymidine, extracellular, encoded by PHZ_RS04840.
- NH3 [extracellular space] ⇌ NH3 [cytosol]. Ammonia transport via diffusion, encoded by PHZ_RS07485.
- 0.5 O2 [cytosol] + 2.5 H+ [cytosol] + Ubiquinol-8 [cytosol] → H2O [cytosol] + 2.5 H+ [extracellular space] + Ubiquinone-8 [cytosol]. cytochrome oxidase bo3 (ubiquinol-8: 2.5 protons), encoded by (PHZ_RS17730 and PHZ_RS17725) or PHZ_RS01145 or (PHZ_RS15920 and PHZ_RS15925).
- H+ [extracellular space] + Deoxyadenosine [extracellular space] ⇌ H+ [cytosol] + Deoxyadenosine [cytosol]. Transport of deoxyadenosine, extracellular, encoded by PHZ_RS04840.
- H+ [extracellular space] + Palmitate [extracellular space] ⇌ H+ [cytosol] + Palmitate [cytosol]. Hexadecanoate transport via proton symport, encoded by PHZ_RS04200.
- H+ [extracellular space] + Deoxycytidine [extracellular space] ⇌ H+ [cytosol] + Deoxycytidine [cytosol]. Transport of deoxycytidine, extracellular, encoded by PHZ_RS04840.
- H+ [extracellular space] + Deoxyguanosine [extracellular space] ⇌ H+ [cytosol] + Deoxyguanosine [cytosol]. deoxyguanosine transport in via proton symport, encoded by PHZ_RS04840.
- H+ [extracellular space] + Deoxyinosine [extracellular space] ⇌ H+ [cytosol] + Deoxyinosine [cytosol]. deoxyinosine transport in via proton symport, encoded by PHZ_RS04840.
- H2O [cytosol] + ATP [cytosol] + Vitamin B12r [extracellular space] → ADP [cytosol] + Phosphate [cytosol] + H+ [cytosol] + Vitamin B12r [cytosol]. ATP phosphohydrolase (vitamin B12-importing) (EC 3.6.3.33), encoded by PHZ_RS10415 and PHZ_RS10425 and PHZ_RS10420.
- H2O [cytosol] + ATP [cytosol] + Mg [extracellular space] → ADP [cytosol] + Phosphate [cytosol] + H+ [cytosol] + Mg [cytosol]. Mg2+-importing ATPase (EC 3.6.3.2, 7.2.2.m), no gene assigned.
- Phosphate [cytosol] + H+ [cytosol] → Phosphate [extracellular space] + H+ [extracellular space]. Inorganic phosphate transporter (EC 2.A.20.-.-), encoded by PHZ_RS18340.
- Zn2+ [cytosol] + H+ [extracellular space] + K+ [extracellular space] ⇌ Zn2+ [extracellular space] + H+ [cytosol] + K+ [cytosol]. ZN2t4, encoded by PHZ_RS02770 and PHZ_RS20950 and PHZ_RS18640 and PHZ_RS20835 and PHZ_RS07855 and PHZ_RS07880.
- H+ [cytosol] + Na+ [extracellular space] ⇌ H+ [extracellular space] + Na+ [cytosol]. Proton sodium antiport, encoded by PHZ_RS15775 and PHZ_RS15765.
- H+ [extracellular space] + Myristic acid [extracellular space] ⇌ H+ [cytosol] + Myristic acid [cytosol]. Tetradecanoate transport via proton symport, encoded by PHZ_RS04200.
- H+ [extracellular space] + D-Glucarate [extracellular space] ⇌ H+ [cytosol] + D-Glucarate [cytosol]. D-glucarate transport via proton symport, reversible (EC 2.A.3.1.-), encoded by PHZ_RS13090.
- H2O [cytosol] + ATP [cytosol] + Nitrate [extracellular space] → ADP [cytosol] + Phosphate [cytosol] + H+ [cytosol] + Nitrate [cytosol]. nitrate-transporting ATPase (EC 3.6.3.26, 7.3.2.e), encoded by PHZ_RS14975.
- H+ [extracellular space] + Nitrate [extracellular space] ⇌ H+ [cytosol] + Nitrate [cytosol]. nitrate transport in via proton symport, encoded by PHZ_RS05280 and PHZ_RS05600 and PHZ_RS17575 and PHZ_RS03705 and PHZ_RS11745.
- H+ [extracellular space] + K+ [extracellular space] + Cd2+ [cytosol] ⇌ H+ [cytosol] + K+ [cytosol] + Cd2+ [extracellular space]. cadminum transport out via antiport, encoded by PHZ_RS02770 and PHZ_RS20950 and PHZ_RS18640 and PHZ_RS20835 and PHZ_RS07855 and PHZ_RS07880.
- Sulfate [extracellular space] + H+ [extracellular space] ⇌ Sulfate [cytosol] + H+ [cytosol]. sulfate transport in via proton symport (EC 2.A.53.-.-), encoded by PHZ_RS12830.
- 0.5 O2 [cytosol] + 6 H+ [cytosol] + 2 Cytochrome c2+ [cytosol] ⇌ H2O [cytosol] + 4 H+ [extracellular space] + 2 Cytochrome c3+ [cytosol]. cytochrome-c oxidase (H+/e- = 2) (EC 1.9.3.1), encoded by PHZ_RS02955 and PHZ_RS08745 and PHZ_RS02935 and PHZ_RS08735 and PHZ_RS17605 and PHZ_RS08740 and PHZ_RS02930.
- H2O [cytosol] + ATP [cytosol] + BIOT [extracellular space] → ADP [cytosol] + Phosphate [cytosol] + H+ [cytosol] + BIOT [cytosol]. Biotin ABC transporter, encoded by PHZ_RS01410.
- O2 [extracellular space] ⇌ O2 [cytosol]. O2 transport via diffusion, no gene assigned.
- H2O [cytosol] + ATP [cytosol] + Vitamin B12 [extracellular space] → ADP [cytosol] + Phosphate [cytosol] + H+ [cytosol] + Vitamin B12 [cytosol]. Vitamin ABC transport, encoded by PHZ_RS10415 and PHZ_RS10425 and PHZ_RS10420.
- H+ [extracellular space] + Choline [extracellular space] ⇌ H+ [cytosol] + Choline [cytosol]. choline transport via proton symport, encoded by PHZ_RS10675.
- H+ [extracellular space] + ocdca [extracellular space] ⇌ H+ [cytosol] + ocdca [cytosol]. Octadecanoate transport via proton symport, encoded by PHZ_RS04200.
- H+ [extracellular space] + L-Malate [extracellular space] ⇌ H+ [cytosol] + L-Malate [cytosol]. Maltose permease MAL31 (EC 2.A.56.-.-), encoded by PHZ_RS05705.
- CO2 [extracellular space] ⇌ CO2 [cytosol]. CO2 transporter via diffusion, no gene assigned.
- Cl- [extracellular space] → Cl- [cytosol]. chlorideion transport out via diffusion, no gene assigned.
- Co2+ [extracellular space] → Co2+ [cytosol]. cobalt transport in/out via permease (no H+), no gene assigned.
- H2O [cytosol] + ATP [cytosol] + Cu2+ [extracellular space] → ADP [cytosol] + Phosphate [cytosol] + Cu2+ [cytosol] + H+ [cytosol]. Copper transport via ABC system, encoded by PHZ_RS20875 and PHZ_RS20700 and PHZ_RS08100 and PHZ_RS08085 and PHZ_RS05785 and PHZ_RS19975.
- H2O [cytosol] + ATP [cytosol] + Cu2+ [cytosol] → ADP [cytosol] + Phosphate [cytosol] + Cu2+ [extracellular space] + H+ [cytosol]. Copper-transporting ATPase (EC 3.6.3.-, 3.6.3.4, 3.A.3.-.-), encoded by PHZ_RS20875 and PHZ_RS20700 and PHZ_RS08100 and PHZ_RS08085 and PHZ_RS05785 and PHZ_RS19975.

Genes: PHZ_RS04840, PHZ_RS05705, PHZ_RS20875, PHZ_RS20700, PHZ_RS08100, PHZ_RS08085, PHZ_RS05785, PHZ_RS19975, PHZ_RS18340, PHZ_RS07485, PHZ_RS17730, PHZ_RS17725, PHZ_RS01145, PHZ_RS15920, PHZ_RS15925, PHZ_RS04200, PHZ_RS10415, PHZ_RS10425, PHZ_RS10420, PHZ_RS02770, PHZ_RS20950, PHZ_RS18640, PHZ_RS20835, PHZ_RS07855, PHZ_RS07880, PHZ_RS15775, PHZ_RS15765, PHZ_RS13090, PHZ_RS14975, PHZ_RS05280, PHZ_RS05600, PHZ_RS17575, PHZ_RS03705, PHZ_RS11745, PHZ_RS12830, PHZ_RS02955, PHZ_RS08745, PHZ_RS02935, PHZ_RS08735, PHZ_RS17605, PHZ_RS08740, PHZ_RS02930, PHZ_RS01410, PHZ_RS10675